GFM_TBhypometabat3838_SEED_model (celawson87/reverseEcology): Purine metabolism
Organism: an organism or community that the file does not name
24 reactions and 8 genes.
The model file names no subsystems; reactions are grouped by the subsystem or pathway that their identifiers have in BiGG, VMH, KEGG or MetaCyc, so a group may be only a fragment of its pathway.

- H+ + Phosphate + Deoxyguanosine <-> Guanine + deoxyribose-1-phosphate in the cytosol_0. Deoxyguanosine:orthophosphate ribosyltransferase (EC 2.4.2.4), encoded by kb|g.250090.CDS.245.
- Guanine + PRPP -> GMP + PPi in the cytosol_0. GMP:pyrophosphate phosphoribosyltransferase (EC 2.4.2.7), encoded by kb|g.250090.CDS.333.
- H+ + Phosphate + Guanosine <-> Ribose 1-phosphate + Guanine in the cytosol_0. guanosine:orthophosphate ribosyltransferase (EC 2.4.2.15), encoded by kb|g.250090.CDS.245.
- H+ + Xanthosine + Phosphate <-> Ribose 1-phosphate + XAN in the cytosol_0. Xanthosine:orthophosphate ribosyltransferase (EC 2.4.2.1), encoded by kb|g.250090.CDS.245.
- XAN + PRPP -> XMP + PPi in the cytosol_0. XMP:pyrophosphate phosphoribosyltransferase (EC 2.4.2.22), encoded by kb|g.250090.CDS.333.
- H+ + Adenosine + Phosphate <-> Ribose 1-phosphate + Adenine in the cytosol_0. Adenosine:orthophosphate ribosyltransferase (EC 2.4.2.1), encoded by kb|g.250090.CDS.245.
- Deoxyadenosine + H+ + Phosphate <-> Adenine + deoxyribose-1-phosphate in the cytosol_0. Deoxyadenosine:orthophosphate ribosyltransferase (EC 2.4.2.4), encoded by kb|g.250090.CDS.245.
- H+ + Deoxyinosine + Phosphate <-> HYXN + deoxyribose-1-phosphate in the cytosol_0. Deoxyinosine:orthophosphate ribosyltransferase (EC 2.4.2.4), encoded by kb|g.250090.CDS.245.
- HYXN + PRPP -> IMP + PPi in the cytosol_0. IMP:pyrophosphate phosphoribosyltransferase (EC 2.4.2.8), encoded by kb|g.250090.CDS.333.
- IMP + H2O <-> FAICAR in the cytosol_0. IMP 1,2-hydrolase (decyclizing) (EC 3.5.4.10), encoded by kb|g.250090.CDS.94 and kb|g.250090.CDS.94.
- 10-Formyltetrahydrofolate + AICAR <-> Tetrahydrofolate + FAICAR in the cytosol_0. 10-Formyltetrahydrofolate:5'-phosphoribosyl-5-amino-4- (EC 2.1.2.3), encoded by kb|g.250090.CDS.94 and kb|g.250090.CDS.94.
- 10-Formyltetrahydrofolate + GAR <-> H+ + Tetrahydrofolate + N-Formyl-GAR in the cytosol_0. 10-Formyltetrahydrofolate:5'-phosphoribosylglycinamide (EC 2.1.2.2), encoded by kb|g.250090.CDS.95.
- Inosine + H+ + Phosphate <-> Ribose 1-phosphate + HYXN in the cytosol_0. inosine:orthophosphate ribosyltransferase (EC 2.4.2.15), encoded by kb|g.250090.CDS.245.
- Deoxyadenosine + H+ + H2O -> NH3 + Deoxyinosine in the cytosol_0. Deoxyadenosine aminohydrolase (EC 3.5.4.4), encoded by kb|g.250090.CDS.247.
- ATP + dADP <-> dATP + ADP in the cytosol_0. ATP:nucleoside-diphosphate phosphatransferase (EC 2.7.4.6), encoded by kb|g.250090.CDS.368.
- ATP + GTP <-> AMP + Guanosine 5'-triphosphate,3'-diphosphate in the cytosol_0. ATP:GTP 3'-pyrophosphotransferase (EC 2.7.6.5), encoded by kb|g.250090.CDS.286.
- H+ + H2O + Adenosine -> Inosine + NH3 in the cytosol_0. Adenosine aminohydrolase (EC 3.5.4.4), encoded by kb|g.250090.CDS.247.
- ATP + IDP <-> ITP + ADP in the cytosol_0. ATP:nucleoside-diphosphate phosphatransferase (EC 2.7.4.6), encoded by kb|g.250090.CDS.368.
- 5'-Phosphoribosyl-4-carboxy-5-aminoimidazole + H+ -> CO2 + AIR in the cytosol_0. 1-(5-Phospho-D-ribosyl)-5-amino-4-imidazolecarboxylate carboxy-lyase (EC 4.1.1.21), encoded by kb|g.250090.CDS.79.
- ATP + dGDP <-> dGTP + ADP in the cytosol_0. ATP:nucleoside-diphosphate phosphatransferase (EC 2.7.4.6), encoded by kb|g.250090.CDS.368.
- ATP + GDP <-> GTP + ADP in the cytosol_0. ATP:nucleoside-diphosphate phosphatransferase (EC 2.7.4.6), encoded by kb|g.250090.CDS.368.
- ATP + H2O -> H+ + Phosphate + ADP in the cytosol_0. ATP phosphohydrolase (protein-secreting) (EC 3.6.3.50), encoded by unknown gene.
- H+ + 5-Hydroxy-2-oxo-4-ureido-2,5-dihydro-1H-imidazole-5-carboxylate -> CO2 + (R)-Allantoin in the cytosol_0. rxn04457, encoded by unknown gene.
- H+ + 5-Hydroxy-2-oxo-4-ureido-2,5-dihydro-1H-imidazole-5-carboxylate -> Allantoin + CO2 in the cytosol_0. rxn04456 (EC 4.1.1.-), encoded by unknown gene.

Genes: kb|g.250090.CDS.245, kb|g.250090.CDS.247, kb|g.250090.CDS.94, kb|g.250090.CDS.333, kb|g.250090.CDS.368, kb|g.250090.CDS.286, kb|g.250090.CDS.79, kb|g.250090.CDS.95